One subsystem of scoGEM_before_transporter_addition (Sco-GEM), a genome-scale metabolic model of Streptomyces coelicolor A3(2): 10 reactions and 20 genes.
The model file names no subsystems; reactions are grouped by the subsystem or pathway that their identifiers have in BiGG, VMH, KEGG or MetaCyc, so a group may be only a fragment of its pathway.

reaction | equation | compartment | EC | gene rule | PMID
glycine C-acetyltransferase | L-2-Amino-3-oxobutanoate + CoA => Acetyl-CoA + Glycine | cytoplasm | 2.3.1.29 | SCO6800 | -
glycine hydroxymethyltransferase | L-Serine + 5,6,7,8-Tetrahydrofolate <=> Glycine + H2O + 5,10-Methylenetetrahydrofolate | cytoplasm | 2.1.2.1 | SCO4837 or SCO5470 or SCO5364 | -
glycerate kinase | ATP + (R)-Glycerate => D-Glycerate 2-phosphate + ADP + H+ | cytoplasm | 2.7.1.165 | SCO2145 or SCO6466 | -
L-Homoserine:NAD+ oxidoreductase | L-Homoserine + NAD+ <=> L-Aspartate 4-semialdehyde + H+ + NADH | cytoplasm | 1.1.1.3 | SCO0420 or SCO5354 | -
phosphoglycerate dehydrogenase | 3-Phospho-D-glycerate + NAD+ => 3-Phosphohydroxypyruvate + H+ + NADH | cytoplasm | 1.1.1.95 | SCO3478 or SCO5515 | -
phosphoserine transaminase | 3-Phosphohydroxypyruvate + L-Glutamate <=> 2-Oxoglutarate + O-Phospho-L-serine | cytoplasm | 2.6.1.52 | SCO4366 | -
phosphoserine phosphatase (L-serine) | H2O + O-Phospho-L-serine <=> Phosphate + L-Serine | cytoplasm | 3.1.3.3 | SCO1808 or SCO3691 | -
L-serine deaminase | L-Serine => Ammonium + Pyruvate | cytoplasm | 4.3.1.17, 4.3.1.19 | SCO5469 or SCO0821 or SCO4962 or SCO7292 | -
sarcosine oxidase | H2O + O2 + sarcosine => Formaldehyde + Glycine + Hydrogen peroxide | cytoplasm | 1.5.3.1 | SCO6289 or SCO6291 | -
L-threonine dehydrogenase | L-2-Amino-3-oxobutanoate + H+ + NADH => NAD+ + L-Threonine | cytoplasm | 1.1.1.103 | SCO6799 | -

Subsystem: Glycine and Serine Metabolism